Cardiolipin Biosynthesis CL(a-13:0/16:0/24:0/a-25:0) (SMP0684931)

Organism: Rattus norvegicus
Category: Metabolite Pathway / Metabolic
Propagated by homology from SMP0234749

Summary
Cardiolipin (CL) is an important component of the inner mitochondrial membrane where it constitutes about 20% of the total lipid composition. It is essential for the optimal function of numerous enzymes that are involved in mitochondrial energy metabolism (Wikipedia). Cardiolipin biosynthesis occurs mainly in the mitochondria, but there also exists an alternative synthesis route for CDP-diacylglycerol that takes place in the endoplasmic reticulum. This second route may supplement this pathway. All membrane-localized enzymes are coloured dark green in the image. First, dihydroxyacetone phosphate (or glycerone phosphate) from glycolysis is used by the cytosolic enzyme glycerol-3-phosphate dehydrogenase [NAD(+)] to synthesize sn-glycerol 3-phosphate. Second, the mitochondrial outer membrane enzyme glycerol-3-phosphate acyltransferase esterifies an acyl-group to the sn-1 position of sn-glycerol 3-phosphate to form 1-acyl-sn-glycerol 3-phosphate (lysophosphatidic acid or LPA). Third, the enzyme 1-acyl-sn-glycerol-3-phosphate acyltransferase converts LPA into phosphatidic acid (PA or 1,2-diacyl-sn-glycerol 3-phosphate) by esterifying an acyl-group to the sn-2 position of the glycerol backbone. PA is then transferred to the inner mitochondrial membrane to continue cardiolipin synthesis. Fourth, magnesium-dependent phosphatidate cytidylyltransferase catalyzes the conversion of PA into CDP-diacylglycerol. Fifth, CDP-diacylglycerol--glycerol-3-phosphate 3-phosphatidyltransferase synthesizes phosphatidylglycerophosphate (PGP). Sixth, phosphatidylglycerophosphatase and protein-tyrosine phosphatase dephosphorylates PGP to form phosphatidylglycerol (PG). Last, cardiolipin synthase catalyzes the synthesis of cardiolipin by transferring a phosphatidyl group from a second CDP-diacylglycerol to PG. It requires a divalent metal cation cofactor.

References
PMID 15057822, PMID 22673903, PMID 15489334, PMID 15632090